Biosynthesis of siderophore group nonribosomal peptides - Corynebacterium glutamicum MB001
KEGG pathway cgm01053
Organism: Corynebacterium glutamicum MB001 (Prokaryotes > Bacteria > Actinomycetota > Corynebacterium)
The steps and any description are KEGG's general ones. This genome's genes are matched to them by orthology.
Class: Metabolism > Metabolism of terpenoids and polyketides

Reactions
Chorismate <=> Isochorismate (R01717, EC 5.4.4.2). Catalysed by isochorismate synthase: entC (cgp_1462).
2,3-Dihydroxybenzoate => Enterochelin. 6 ATP + 3 2,3-Dihydroxybenzoate + 3 L-Serine <=> Enterochelin + 6 AMP + 6 Diphosphate (R07644, EC 6.3.2.14). Catalysed by enterobactin synthetase component D / holo-[acyl-carrier protein] synthase: pptA (cgp_2171).

Other genes on the map
/: holo-[acyl-carrier protein] synthase [EC:6.3.2.14 2.7.8.7]
